One subsystem of AGORA2 Escherichia coli KTE124, a genome-scale metabolic model of Escherichia coli KTE124, version 2.01: 16 reactions and 22 genes.

1. ATP:2-deoxy-5-hydroxymethylcytidine-5-diphosphate phosphotransferase
   2-Deoxy-5-hydroxymethylcytidine-5-diphosphate + ATP ⇌ 2-Deoxy-5-hydroxymethylcytidine-5-triphosphate + ADP  (cytosol)
   Genes: WP_000963841.1

2. Cytosine Deaminase, EC 3.5.4.1
   cytosine + H2O + H+ → Ammonium + uracil  (cytosol)
   Genes: WIM_RS21590 or WP_001443227.1
   Rhea 20608; KEGG R00974; MetaNetX MNXR96927

3. Pyrimidine-Nucleoside Phosphorylase (Uracil), EC 2.4.2.2, 2.4.2.3
   phosphate + Uridine ⇌ alpha-D-Ribose 1-phosphate + uracil  (cytosol)
   Genes: WIM_RS03555 or WP_000045172.1
   Rhea 24391; KEGG R01876; MetaNetX MNXR103377

4. dCTP aminohydrolase (dUMP-forming)
   dCTP + 2 H2O → dUMP + Ammonium + Diphosphate  (cytosol)
   Genes: WIM_RS12000 or WP_000553553.1
   MetaNetX MNXR93919

5. 5-Nucleotidase (dUMP), EC 3.1.3.5, 3.1.3.89
   dUMP + H2O → Deoxyuridine + phosphate  (cytosol)
   Genes: (WIM_RS03005 or WIM_RS03000 or WIM_RS20795 or WIM_RS02990) or WIM_RS09370
   Rhea 29358; KEGG R02102; MetaNetX MNXR102028

6. Dihydropyrimidinase (5, 6-Dihydrouracil), EC 3.5.2.2
   5,6-dihydrouracil + H2O → N-carbamoyl-beta-alaninate + H+  (cytosol)
   Genes: WIM_RS13175 or WIM_RS01785
   Rhea 16124; KEGG R02269; MetaNetX MNXR97432

7. Dihydropyrimidinase (Dihydrothymine), EC 3.5.2.2
   5,6-dihydrothymine + H2O → 3-Ureidoisobutyrate + H+  (cytosol)
   Genes: WIM_RS01785 or WIM_RS13175
   MetaNetX MNXR97433

8. DUTP Diphosphatase, EC 3.6.1.-, 3.6.1.23, 3.6.1.9
   dUTP + H2O → dUMP + H+ + Diphosphate  (cytosol)
   Genes: (WIM_RS04640 or WP_000976070.1) or (WP_000892317.1 or WP_001305111.1 or WIM_RS07670)
   Rhea 10251; KEGG R02100; MetaNetX MNXR97822

9. 5-Methylcytosine aminohydrolase, EC 3.5.4.1
   5-Methylcytosine + H2O + H+ → Ammonium + Thymine  (cytosol)
   Genes: WIM_RS21590 or WP_001443227.1
   MetaNetX MNXR83288

10. Thymidine Phosphorylase, EC 2.4.2.2, 2.4.2.4
   phosphate + Thymidine ⇌ 2-Deoxy-D-ribose 1-phosphate + Thymine  (cytosol)
   Genes: WP_000477811.1 or WIM_RS23205
   KEGG R01570; MetaNetX MNXR104887

11. 5-Nucleotidase (UMP), EC 3.1.3.5
   H2O + UMP → phosphate + Uridine  (cytosol)
   Genes: WIM_RS02990 or WIM_RS20795 or WIM_RS03000 or WIM_RS03005
   Rhea 29362; KEGG R00963; MetaNetX MNXR102032

12. 5-Nucleotidase (dCMP), EC 3.1.3.5, 3.1.3.89
   dCMP + H2O → Deoxycytidine + phosphate  (cytosol)
   Genes: WIM_RS03000 or WIM_RS20795 or WIM_RS03005 or WIM_RS02990
   Rhea 29366; KEGG R01664; MetaNetX MNXR102033

13. Deoxycytidine Deaminase, EC 3.5.4.5
   Deoxycytidine + H2O + H+ → Deoxyuridine + Ammonium  (cytosol)
   Genes: (WP_000553553.1 or WIM_RS12000) or WIM_RS20585
   Rhea 13436; KEGG R02485; MetaNetX MNXR97207

14. 5-Nucleotidase (CMP), EC 3.1.3.5, 3.1.3.91
   CMP + H2O → Cytidine + phosphate  (cytosol)
   Genes: WIM_RS02990 or WIM_RS03005 or WIM_RS20795 or WIM_RS03000
   Rhea 29370; KEGG R00511; MetaNetX MNXR102034

15. Cytidine Deaminase, EC 3.5.4.5
   Cytidine + H2O + H+ → Ammonium + Uridine  (cytosol)
   Genes: (WIM_RS12000 or WP_000553553.1) or WIM_RS20585
   Rhea 16072; KEGG R01878; MetaNetX MNXR97039

16. 5-Nucleotidase (dTMP), EC 3.1.3.35, 3.1.3.5, 3.1.3.89
   dTMP + H2O → phosphate + Thymidine  (cytosol)
   Genes: WIM_RS02990 or WIM_RS03000 or WIM_RS20795 or WIM_RS03005
   Rhea 11083; KEGG R01569; MetaNetX MNXR102035

Genes: WP_000963841.1, WIM_RS21590, WP_001443227.1, WIM_RS12000, WP_000553553.1, WIM_RS20585, WIM_RS13175, WIM_RS01785, WIM_RS04640, WP_000976070.1, WP_000892317.1, WP_001305111.1, WIM_RS07670, WIM_RS03005, WIM_RS03000, WIM_RS20795, WIM_RS02990, WIM_RS09370, WIM_RS03555, WP_000045172.1, WP_000477811.1, WIM_RS23205

Subsystem: Pyrimidine catabolism